AGORA2 Streptococcus sanguinis SK1059: Glutathione metabolism
Organism: Streptococcus sanguinis SK1059
6 reactions and 6 genes.

- L-cysteinylglycine + H2O => L-cysteine + Glycine in the cytosol. Alanyl Aminopeptidase (Cys-Gly) (EC 3.4.11.1, 3.4.11.2, 3.4.11.23, 3.4.13.-, 3.4.13.18), encoded by (HMPREF9396_RS01655 or WP_002897263.1) or HMPREF9396_RS09330.
- ATP + L-cysteine + L-glutamate => ADP + gamma-L-Glutamyl-L-cysteine + H+ + phosphate in the cytosol. Gamma-Glutamylcysteine Synthetase (EC 6.3.2.2), encoded by HMPREF9396_RS07990.
- ATP + gamma-L-Glutamyl-L-cysteine + Glycine => ADP + Reduced glutathione + H+ + phosphate in the cytosol. Glutathione Synthetase (EC 6.3.2.3), encoded by HMPREF9396_RS07990.
- 15(S)-HPETE(1-) + 2 Reduced glutathione <=> Oxidized glutathione + H2O + (15S)-15-Hydroxy-5,8,11-cis-13-trans-eicosatetraenoate in the cytosol. Glutathione: 15-HPETE oxidoreductase, encoded by WP_002924016.1.
- 2 Reduced glutathione + NADP+ <=> Oxidized glutathione + H+ + NADPH in the cytosol. glutathione disulfide reductase (EC 1.8.1.7), encoded by HMPREF9396_RS01365.
- 2 Reduced glutathione + Hydrogen peroxide => Oxidized glutathione + 2 H2O in the cytosol. Glutathione Peroxidase (EC 1.11.1.9), encoded by WP_002924016.1 or WP_002924016.1.

Genes: HMPREF9396_RS01655, WP_002897263.1, HMPREF9396_RS09330, HMPREF9396_RS07990, WP_002924016.1, HMPREF9396_RS01365